One subsystem of Path2Models BMID000000142629, a genome-scale metabolic model of Lactococcus lactis subsp. lactis IO-1: 2 reactions and 1 gene.
The model assigns no subsystems; reactions are grouped by the KEGG pathway of their KEGG reaction, so a group may be only a fragment of its pathway. Arrows are two-way because the pipeline did not curate directions.

reaction | equation | compartment | EC | gene rule | PMID
L-Phenylalanine:2-oxoglutarate aminotransferase | 2-oxoglutarate + L-phenylalanine ⇌ keto-phenylpyruvate + L-glutamate | intracellular | 2.6.1.1, 2.6.1.24, 2.6.1.42, 2.6.1.5, 2.6.1.57, 2.6.1.58, 2.6.1.60, 2.6.1.7, 2.6.1.9 | lilo_1094 | -
L-phenylalanine:pyruvate aminotransferase | pyruvate + L-phenylalanine ⇌ keto-phenylpyruvate + L-alanine zwitterion | intracellular | 2.6.1.58 | lilo_1094 | -

Subsystem: Tropane, piperidine and pyridine alkaloid biosynthesis